One subsystem of AGORA2 Staphylococcus aureus M0998, a genome-scale metabolic model of Staphylococcus aureus M0998, version 2.01: 7 reactions and 10 genes.

1. 1-pyrroline-5-carboxylate dehydrogenase, EC 1.5.1.12
   1-Pyrroline-5-carboxylate + 2 H2O + NAD+ => L-glutamate + H+ + NADH  (cytosol)
   Genes: U3W_RS14505

2. Glutamine Synthetase, EC 6.3.1.2
   ATP + L-glutamate + Ammonium => ADP + L-glutamine + H+ + phosphate  (cytosol)
   Genes: 1158705.3.805_18.peg

3. L-Glutamate:NADP+ oxidoreductase (transaminating), EC 1.4.1.13
   2 L-glutamate + NADP+ <=> 2-Oxoglutarate + L-glutamine + H+ + NADPH  (cytosol)
   Genes: (U3W_RS18245 or U3W_RS18240) and U3W_RS17420

4. D-alanine transaminase, EC 2.6.1.21
   2-Oxoglutarate + D-alanine <=> D-Glutamate + Pyruvate  (cytosol)
   Genes: U3W_RS10280

5. glutamate racemase, EC 5.1.1.3
   D-Glutamate <=> L-glutamate  (cytosol)
   Genes: 1158705.3.640.peg

6. glutamate synthase (NADH2), EC 1.4.1.13
   2-Oxoglutarate + L-glutamine + H+ + NADH => 2 L-glutamate + NAD+  (cytosol)
   Genes: 1158705.3.2659_1.peg or 1158705.3.2660_1.peg or 1158705.3.2661_2.peg

7. 1-pyrroline-5-carboxylate dehydrogenase, EC 1.5.1.12
   L-Glutamate 5-semialdehyde + H2O + NAD+ => L-glutamate + 2 H+ + NADH  (cytosol)
   Genes: U3W_RS14505

Subsystem: Glutamate metabolism